One subsystem of Serinicoccus-marinus (paromita98/RECONSTRUCTION-OF-GENOME-SCALE-METABOLIC-MODEL), a genome-scale metabolic model of Serinicoccus marinus: 4 reactions and 4 genes.

- 2 H2O2 => 2 H2O + O2 in the cytosol. hydrogen-peroxide:hydrogen-peroxide oxidoreductase (EC 1.11.1.6, 1.11.1.21), encoded by NZ_CP043808_1_1911311_1912537 or NZ_CP043808_1_2689744_2688962 or NZ_CP043808_1_3347200_3349179.
- H2O2 + Methanol => 2 H2O + Formaldehyde in the cytosol. methanol:hydrogen-peroxide oxidoreductase (EC 1.11.1.6, 1.11.1.21), encoded by NZ_CP043808_1_1911311_1912537 or NZ_CP043808_1_2689744_2688962 or NZ_CP043808_1_3347200_3349179.
- 3 O2 + 2 3-Hydroxyanthranilate => 3 H2O2 + Cinnavalininate in the cytosol. Hydorogen-peroxide:hydrogen-peroxide oxidoreductase (EC 1.11.1.6), encoded by NZ_CP043808_1_1911311_1912537 or NZ_CP043808_1_3347200_3349185.
- 4 O2 + 2 3-Hydroxyanthranilate => 2 H+ + 2 H2O2 + 2 O2- + Cinnavalininate in the cytosol. Hydorogen-peroxide:hydrogen-peroxide oxidoreductase (EC 1.11.1.6, 1.11.1.21), encoded by NZ_CP043808_1_1911311_1912537 or NZ_CP043808_1_2689744_2688962 or NZ_CP043808_1_3347200_3349179.

Subsystem: PWY2